One subsystem of The Consensus Genome-Scale Metabolic Model of Yeast (hongzhonglu/digital_cell_course), a genome-scale metabolic model of Saccharomyces cerevisiae S288C: 7 reactions and 10 genes.

reaction | equation | compartment | EC | gene rule | PMID
2-aminoadipate transaminase | 2-oxoadipic acid + L-glutamate <-> 2-oxoglutarate + L-2-aminoadipate | cytoplasm | 2.6.1.39, 2.6.1.57, 2.6.1.7 | YER152C or ARO8 or BNA3 | 10714900, 19342587
L-aminoadipate-semialdehyde dehydrogenase (NADPH) | ATP + H+ + L-2-aminoadipate + NADPH -> AMP + diphosphate + L-allysine + NADP(+) | cytoplasm | 1.2.1.31, 1.2.1.95, 2.7.8.7 | LYS2 and LYS5 | 3928261
saccharopine dehydrogenase (NADP, L-glutamate forming) | H+ + L-allysine + L-glutamate + NADPH -> H2O + L-saccharopine + NADP(+) | cytoplasm | 1.5.1.10 | LYS9 | 3123231
saccharopine dehydrogenase (NAD, L-lysine forming) | H2O + L-saccharopine + NAD -> 2-oxoglutarate + H+ + L-lysine + NADH | cytoplasm | 1.5.1.7 | LYS1 | 3928261
2-methylcitrate dehydratase | homocitrate <-> but-1-ene-1,2,4-tricarboxylic acid + H2O | mitochondrion | 4.2.1.36 | LYS4 | 5908136
homoacontinate hydratase | but-1-ene-1,2,4-tricarboxylic acid + H2O <-> homoisocitrate | mitochondrion | 4.2.1.36 | ACO2 or LYS4 | 2507177
homoisocitrate dehydrogenase | homoisocitrate + NAD -> 2-oxoadipic acid + carbon dioxide + NADH | mitochondrion | 1.1.1.87 | LYS12 | 10714900

Genes: YER152C, ARO8, BNA3, LYS4, ACO2, LYS12, LYS2, LYS5, LYS1, LYS9

Subsystem: Lysine metabolism